AGORA2 Lactococcus garvieae 21881: Nucleotide sugar metabolism
Organism: Lactococcus garvieae 21881
5 reactions and 13 genes.
Reactions are grouped by the subsystem they have in other AGORA2 strains.

- CDP-3,6-dideoxy-D-glucose ⇌ CDP-3,6-dideoxy-D-mannose in the cytoplasm. CDP-3,6-dideoxy-D-glucose 2-epimerase, encoded by WP_019292745.1 or WP_003134247.1 or LG21881_RS0110275 or LG21881_RS0110900 or LG21881_RS0110895.
- dTTP + D-Glucose 1-phosphate + H+ → dTDP-glucose(2-) + Diphosphate in the cytoplasm. Glucose-1-Phosphate Thymidylyltransferase (EC 2.7.7.24), encoded by WP_019292678.1 or LG21881_RS0109735.
- dTDP-glucose(2-) → dTDP-4-dehydro-6-deoxy-alpha-D-glucose(2-) + H2O in the cytoplasm. DTDPglucose 4, 6-Dehydratase (EC 4.2.1.46), encoded by LG21881_RS0109720 or WP_019292675.1.
- ADP + H+ + alpha-D-Ribose 5-phosphate ⇌ ADPribose + phosphate in the cytoplasm. ADP:D-ribose-5-phosphate adenylyltransferase, encoded by WP_029346251.1 or LG21881_RS0110265.
- ATP + alpha-D-Ribose 5-phosphate ⇌ ADP + H+ + D-Ribose 1,5-bisphosphate in the cytoplasm. ATP:D-ribose-5-phosphate 1-phosphotransferase, encoded by WP_003134298.1 or LG21881_RS0105875.